Cardiolipin Biosynthesis CL(20:5(5Z,8Z,11Z,14Z,17Z)/18:0/16:0/20:4(5Z,8Z,11Z,14Z)) (SMP0319033)

Organism: Mus musculus
Category: Metabolite Pathway / Metabolic

Summary:
Cardiolipin (CL) is an important component of the inner mitochondrial membrane where it constitutes about 20% of the total lipid composition. It is essential for the optimal function of numerous enzymes that are involved in mitochondrial energy metabolism (Wikipedia). Cardiolipin biosynthesis occurs mainly in the mitochondria, but there also exists an alternative synthesis route for CDP-diacylglycerol that takes place in the endoplasmic reticulum. This second route may supplement this pathway. All membrane-localized enzymes are coloured dark green in the image. First, dihydroxyacetone phosphate (or glycerone phosphate) from glycolysis is used by the cytosolic enzyme glycerol-3-phosphate dehydrogenase [NAD(+)] to synthesize sn-glycerol 3-phosphate. Second, the mitochondrial outer membrane enzyme glycerol-3-phosphate acyltransferase esterifies an acyl-group to the sn-1 position of sn-glycerol 3-phosphate to form 1-acyl-sn-glycerol 3-phosphate (lysophosphatidic acid or LPA). Third, the enzyme 1-acyl-sn-glycerol-3-phosphate acyltransferase converts LPA into phosphatidic acid (PA or 1,2-diacyl-sn-glycerol 3-phosphate) by esterifying an acyl-group to the sn-2 position of the glycerol backbone. PA is then transferred to the inner mitochondrial membrane to continue cardiolipin synthesis. Fourth, magnesium-dependent phosphatidate cytidylyltransferase catalyzes the conversion of PA into CDP-diacylglycerol. Fifth, CDP-diacylglycerol--glycerol-3-phosphate 3-phosphatidyltransferase synthesizes phosphatidylglycerophosphate (PGP). Sixth, phosphatidylglycerophosphatase and protein-tyrosine phosphatase dephosphorylates PGP to form phosphatidylglycerol (PG). Last, cardiolipin synthase catalyzes the synthesis of cardiolipin by transferring a phosphatidyl group from a second CDP-diacylglycerol to PG. It requires a divalent metal cation cofactor.

Proteins:
Glycerol-3-phosphate dehydrogenase [NAD(+)], cytoplasmic (Gpd1, P13707); Glycerol-3-phosphate dehydrogenase [NAD(+)], cytoplasmic (Gpd1, Q5DTS5); 1-Acyl-sn-glycerol-3-phosphate acyltransferase epsilon (Agpat5, Q9D1E8); 1-acyl-sn-glycerol-3-phosphate acyltransferase epsilon (Agpat5, Q8CGN6); Phosphatidate cytidylyltransferase 2 (Cds2, Q99L43); Phosphatidate cytidylyltransferase 2 (Cds2, Q6NSU1); CDP-diacylglycerol--glycerol-3-phosphate 3-phosphatidyltransferase, mitochondrial (Pgs1, Q8BHF7); CDP-diacylglycerol--glycerol-3-phosphate 3-phosphatidyltransferase, mitochondrial (Pgs1, Q8R4R7); Phosphatidylglycerophosphatase and protein-tyrosine phosphatase 1 (Ptpmt1, Q66GT5); Phosphatidylglycerophosphatase and protein-tyrosine phosphatase 1 (Ptpmt1, Q9D622); Glycerol-3-phosphate acyltransferase; Cardiolipin synthase

Genes in the diagram:
Gpam, Crls1

Metabolites:
CDP-DG(16:0/20:4(5Z,8Z,11Z,14Z)); Coenzyme A; Cytidine monophosphate; Cytidine triphosphate; Dihydroxyacetone phosphate; Eicosapentaenoyl-CoA; Glycerol 3-phosphate; Hydrogen Ion; LysoPA(20:5(5Z,8Z,11Z,14Z,17Z)/0:0); NAD; NADH; PA(20:5(5Z,8Z,11Z,14Z,17Z)/18:0); PG(16:0/16:0); Phosphate; Pyrophosphate; Stearoyl-CoA; Water

Reactions among these elements:
1. Dihydroxyacetone phosphate + NADH => Glycerol 3-phosphate + NAD; enzyme: Glycerol-3-phosphate dehydrogenase [NAD(+)], cytoplasmic (Gpd1)
2. Eicosapentaenoyl-CoA + Glycerol 3-phosphate => Coenzyme A + LysoPA(20:5(5Z,8Z,11Z,14Z,17Z)/0:0); enzyme: Glycerol-3-phosphate acyltransferase (Gpam)

References:
PMID 3027100, PMID 3755721, PMID 3015943, PMID 1721057, PMID 16682971, PMID 16141072